Pathway: Tryptophan metabolism - Mesorhizobium sp. PAMC28654
KEGG pathway mesi00380
Organism: Mesorhizobium sp. PAMC28654 (Prokaryotes > Bacteria > Alphaproteobacteria > Mesorhizobium)
The steps and any description are KEGG's general ones. This genome's genes are matched to them by orthology.
Only part of this genome's gene assignments is listed here.
Class: Metabolism > Amino acid metabolism

[Reactions]
  L-Tryptophan => L-Formylkynurenine. L-Tryptophan + Oxygen <=> L-Formylkynurenine (R00678, EC 1.13.11.11). Catalysed by tryptophan 2,3-dioxygenase: kynA (LGH82_02995).
  3-Hydroxy-L-kynurenine => 3-Hydroxyanthranilate. 3-Hydroxy-L-kynurenine + H2O <=> 3-Hydroxyanthranilate + L-Alanine (R02668, EC 3.7.1.3). Catalysed by kynureninase: kynU (LGH82_02990).
  3-Hydroxyanthranilate => Cinnavalininate. 2 3-Hydroxyanthranilate + 4 Oxygen <=> Cinnavalininate + 2 Superoxide + 2 Hydrogen peroxide + 2 H+ (R02670, EC 1.11.1.21). Catalysed by catalase-peroxidase: katG (LGH82_27920).
  Indole-3-acetaldehyde => Indole-3-acetate. Indole-3-acetaldehyde + NAD+ + H2O <=> Indole-3-acetate + NADH + H+ (R02678, EC 1.2.1.3). Catalysed by aldehyde dehydrogenase (NAD+): LGH82_29285.
  (Indol-3-yl)acetamide => Indole-3-acetate. (Indol-3-yl)acetamide + H2O <=> Indole-3-acetate + Ammonia (R03096, EC 3.5.1.4). Catalysed by amidase: LGH82_15300, LGH82_19895, LGH82_29620.
  3-Indoleacetonitrile => (Indol-3-yl)acetamide. (Indol-3-yl)acetamide <=> 3-Indoleacetonitrile + H2O (R04020, EC 4.2.1.84). Catalysed by nitrile hydratase subunit alpha: nthA (LGH82_32935); nitrile hydratase subunit beta: nthB (LGH82_32940).
  L-Formylkynurenine => Formylanthranilate. L-Formylkynurenine + H2O <=> Formylanthranilate + L-Alanine (R03936, EC 3.7.1.3). Catalysed by kynureninase: kynU.
  L-Kynurenine => Anthranilate. L-Kynurenine + H2O <=> Anthranilate + L-Alanine (R00987, EC 3.7.1.3). Catalysed by kynureninase: kynU.
  2-Oxoadipate => Glutaryl-CoA. 2-Oxoadipate + CoA + NAD+ <=> Glutaryl-CoA + CO2 + NADH + H+ (R01933, EC 1.2.1.-). Catalysed by dihydrolipoyl dehydrogenase: lpdA (LGH82_04090), lpdA (LGH82_18715), lpdA (LGH82_19740), lpdA (LGH82_20420); 2-oxoglutarate dehydrogenase E2 component (dihydrolipoamide succinyltransferase): odhB (LGH82_20400).
  Glutaryl-CoA => Crotonoyl-CoA. Glutaryl-CoA + Electron-transferring flavoprotein <=> Crotonoyl-CoA + Reduced electron-transferring flavoprotein + CO2 (R02488, EC 1.3.8.6). Catalysed by glutaryl-CoA dehydrogenase: LGH82_26205.
  Crotonoyl-CoA => (S)-3-Hydroxybutanoyl-CoA. (S)-3-Hydroxybutanoyl-CoA <=> Crotonoyl-CoA + H2O (R03026, EC 4.2.1.17). Catalysed by enoyl-CoA hydratase: LGH82_14355.
  5-Hydroxyindoleacetaldehyde => 5-Hydroxyindoleacetate. 5-Hydroxyindoleacetaldehyde + NAD+ + H2O <=> 5-Hydroxyindoleacetate + H+ + NADH (R04903, EC 1.2.1.3). Catalysed by aldehyde dehydrogenase (NAD+): LGH82_29285.
